One subsystem of C_beijerinckii_13821 (DriesClose/Validation-PaRMMoSaHN), a genome-scale metabolic model of an organism or community that the file does not name: 14 reactions and 17 genes.

- L-Malate <-> H2O + Fumarate in the cytosol. (S)-malate hydro-lyase (fumarate-forming) (EC 4.2.1.2), encoded by EGBHEG_02865 or EGBHEG_15415 or EGBHEG_15620.
- Fumarate + Menaquinol 8 -> Succinate + Menaquinone 8 in the cytosol. fumarate reductase (EC 1.3.5.4), encoded by (EGBHEG_01485 or EGBHEG_01490) and EGBHEG_10445 and (EGBHEG_12410 or EGBHEG_13020) and EGBHEG_17090.
- ATP + CoA + Succinate <-> Phosphate + ADP + Succinyl-CoA in the cytosol. Succinate:CoA ligase (ADP-forming) (EC 6.2.1.5), encoded by EGBHEG_04455.
- H+ + CO2 + Succinyl-CoA + 2 Reducedferredoxin <-> 2-Oxoglutarate + CoA + 2 Oxidizedferredoxin in the cytosol. 2-oxoglutarate synthase (EC 1.2.7.3, 1.2.7.9), encoded by EGBHEG_11090 and EGBHEG_11095.
- H+ + CO2 + Acetyl-CoA + 2 Reducedferredoxin <-> Pyruvate + CoA + 2 Oxidizedferredoxin in the cytosol. pyruvate ferredoxin oxidoreductase (EC 1.2.7.1, 1.2.7.2), encoded by EGBHEG_20805.
- Pyruvate + ATP + H2CO3 -> Phosphate + H+ + ADP + Oxaloacetate in the cytosol. Pyruvate:carbon-dioxide ligase (ADP-forming) (EC 6.4.1.1), encoded by EGBHEG_06090.
- 2 H+ + Pyruvate + CoA + FMN -> CO2 + Acetyl-CoA + FMNH2 in the cytosol. PDH2 (EC 1.2.7.1, 1.2.7.2), encoded by EGBHEG_20805.
- CoA + 2-Oxobutyrate + 2 Oxidizedferredoxin -> H+ + CO2 + Propionyl-CoA + 2 Reducedferredoxin in the cytosol. 2-oxobutanoate:ferredoxin 2-oxidoreductase (CoA-propionylating) (EC 1.2.7.1, 1.2.7.2), encoded by EGBHEG_01145 or EGBHEG_12370 or EGBHEG_13010.
- Succinate + Ubiquinone-8 -> Fumarate + Ubiquinol-8 in the cytosol. fumarate reductase complex (i.e. FRD, involved in anaerobic respiration, repressed in aerobic respiration) (EC 1.3.5.1), encoded by EGBHEG_17090.
- Fumarate + 2-Demethylmenaquinol 8 -> Succinate + 2-Demethylmenaquinone 8 in the cytosol. fumarate reductase (EC 1.3.5.4), encoded by (EGBHEG_01485 or EGBHEG_01490) and EGBHEG_10445 and (EGBHEG_12410 or EGBHEG_13020) and EGBHEG_17090.
- Succinate + Ubiquinone-6 -> Fumarate + Ubiquinol-6 in the cytosol. Succinic dehydrogenase (EC 1.3.5.1), encoded by EGBHEG_17090.
- Fumarate [cytosol] + mql7 [extracellular space] <-> Succinate [cytosol] + Menaquinone 7 [extracellular space]. succinate dehydrogenase (menaquinol 7:0 proton) (EC 1.3.5.4), encoded by (EGBHEG_01485 or EGBHEG_01490) and EGBHEG_10445 and (EGBHEG_12410 or EGBHEG_13020) and EGBHEG_17090.
- Fumarate [cytosol] + methymenaquinol 7 [extracellular space] -> Succinate [cytosol] + methylmenaquinone 7 [extracellular space]. succinate dehydrogenase (methylmenaquinol 7: 0proton) (EC 1.3.5.4), encoded by (EGBHEG_01485 or EGBHEG_01490) and EGBHEG_10445 and (EGBHEG_12410 or EGBHEG_13020) and EGBHEG_17090.
- H+ + ATP + CoA + Itaconate <-> Phosphate + ADP + Itaconyl-CoA in the cytosol. Itaconate:CoA ligase (ADP-forming) (EC 6.2.1.5), encoded by EGBHEG_04455.

Subsystem: incomplete reductive TCA cycle